One subsystem of Staphylococcus aureus subsp. aureus N315 SEED model (ModelSEED/ProjectNotebooks), a genome-scale metabolic model of Staphylococcus aureus subsp. aureus N315: 9 reactions and 5 genes.
The model file names no subsystems; reactions are grouped by the subsystem or pathway that their identifiers have in BiGG, VMH, KEGG or MetaCyc, so a group may be only a fragment of its pathway.

1. 3,4-Dihydroxy-2-butanone 4-phosphate synthase, EC 4.1.99.12
   D-Ribulose5-phosphate -> Formate + H+ + 3-4-dihydroxy-2-butanone4-phosphate  (cytosol)
   Genes: peg.1638

2. 6,7-Dimethyl-8-(1-D-ribityl)lumazine:6,7-dimethyl-8-(1-D-ribityl), EC 2.5.1.9
   4--1-D-Ribitylamino-5-aminouracil + 3-4-dihydroxy-2-butanone4-phosphate -> 2 H2O + Phosphate + H+ + 6-7-Dimethyl-8--1-D-ribityllumazine  (cytosol)
   Genes: peg.1639

3. 6,7-Dimethyl-8-(1-D-ribityl)lumazine:6,7-dimethyl-8-(1-D-ribityl), EC 2.5.1.9
   2 6-7-Dimethyl-8--1-D-ribityllumazine -> Riboflavin + 4--1-D-Ribitylamino-5-aminouracil  (cytosol)
   Genes: peg.1637

4. ATP:riboflavin 5'-phosphotransferase, EC 2.7.1.26
   ATP + Riboflavin -> ADP + FMN  (cytosol)
   Genes: peg.1150

5. ATP:FMN adenylyltransferase, EC 2.7.7.2
   ATP + FMN -> PPi + FAD  (cytosol)
   Genes: peg.1150

6. GTP 7,8-8,9-dihydrolase (pyrophosphate-forming), EC 3.5.4.25
   3 H2O + GTP -> PPi + Formate + H+ + 2,5-Diamino-6-(5'-phosphoribosylamino)-4-pyrimidineone  (cytosol)
   Genes: peg.1638

7. 2,5-Diamino-6-hydroxy-4-(5-phosphoribosylamino)-pyrimidine, EC 3.5.4.26
   H2O + H+ + 2,5-Diamino-6-(5'-phosphoribosylamino)-4-pyrimidineone -> NH3 + 5-Amino-6--5-phosphoribosylaminouracil  (cytosol)
   Genes: peg.1640

8. 5-amino-6-(5-phosphoribitylamino)uracil:NADP+ 1'-oxidoreductase, EC 1.1.1.193
   NADPH + H+ + 5-Amino-6--5-phosphoribosylaminouracil -> NADP + 5-Amino-6--5-phosphoribitylaminouracil  (cytosol)
   Genes: (peg.1639) or (peg.1637)

9. pyrimidine phosphatase, EC 3.1.3.-
   H2O + 5-Amino-6--5-phosphoribitylaminouracil -> Phosphate + H+ + 4--1-D-Ribitylamino-5-aminouracil  (cytosol)
   Genes: (peg.1639) or (peg.1637)

Subsystem: Riboflavin metabolism